One subsystem of Agrobacterium_tumefaciens_str._C58_SEED_model (yw595/SEED), a genome-scale metabolic model of Agrobacterium fabrum str. C58: 9 reactions and 6 genes.

1. 1-Deoxy-D-xylulose-5-phosphate pyruvate-lyase (carboxylating), EC 2.2.1.7
   Pyruvate + H+ + Glyceraldehyde3-phosphate → CO2 + 1-deoxy-D-xylulose5-phosphate  (cytosol)
   Genes: peg.1108

2. 1-Deoxy-D-xylulose-5-phosphate isomeroreductase, EC 1.1.1.267
   NADP + 2-C-methyl-D-erythritol4-phosphate ⇌ NADPH + H+ + 1-deoxy-D-xylulose5-phosphate  (cytosol)
   Genes: peg.1774

3. isopentenyl-diphosphate:NAD(P)+ oxidoreductase, EC 1.17.1.2
   NADPH + H+ + 1-Hydroxy-2-methyl-2-butenyl 4-diphosphate → H2O + NADP + Isopentenyldiphosphate  (cytosol)
   Genes: peg.1138

4. di-trans,poly-cis-Decaprenyl-diphosphate:isopentenyl-diphosphate, EC 2.5.1.31
   7 Isopentenyldiphosphate + trans,trans,cis-Geranylgeranyl diphosphate → 7 PPi + Bactoprenyl diphosphate  (cytosol)
   Genes: peg.1719

5. Farnesyl diphosphate:Isopentenyl diphosphate farnesyl transferase, EC 2.5.1.-
   Isopentenyldiphosphate + Farnesyldiphosphate → PPi + trans,trans,cis-Geranylgeranyl diphosphate  (cytosol)
   Genes: peg.1719

6. dimethyallyl diphosphate:NADP+ oxidoreductase, EC 1.17.1.2
   NADPH + H+ + 1-Hydroxy-2-methyl-2-butenyl 4-diphosphate → H2O + NADP + DMAPP  (cytosol)
   Genes: peg.1138

7. CTP: 2-C-Methyl-D-erythritol 4-phosphate cytidylyltransferase, EC 2.7.7.60
   CTP + 2-C-methyl-D-erythritol4-phosphate ⇌ PPi + 4--cytidine5-diphospho-2-C-methyl-D-erythritol  (cytosol)
   Genes: peg.1850

8. ATP: 4-(Cytidine 5'-diphospho)-2-C-methyl-D-erythritol, EC 2.7.1.148
   ATP + 4--cytidine5-diphospho-2-C-methyl-D-erythritol ⇌ ADP + 2-phospho-4--cytidine5-diphospho-2-C-methyl-D-erythritol  (cytosol)
   Genes: peg.1542

9. 2-Phospho-4-(cytidine 5'-diphospho)-2-C-methyl-D-erythritol, EC 4.6.1.12
   2-phospho-4--cytidine5-diphospho-2-C-methyl-D-erythritol ⇌ CMP + 2-C-methyl-D-erythritol2-4-cyclodiphosphate  (cytosol)
   Genes: peg.1850

Genes: peg.1850, peg.1108, peg.1542, peg.1719, peg.1138, peg.1774

Subsystem: Mevalonate Branch of Isoprenoid Biosynthesis